AGORA2 Enterococcus faecium UAA723: Transport, extracellular (part 2 of 2)
Organism: Enterococcus faecium UAA723
157 reactions and 193 genes.

77. Glycyl-L-proline transport via ABC system (GLYPROabc)
   ATP [cytosol] + Glycylproline [extracellular space] + Water [cytosol] → ADP [cytosol] + Glycylproline [cytosol] + proton [cytosol] + hydrogenphosphate [cytosol]
   Genes: (SKG_RS04085 or SKG_RS07760) or (SKG_RS07750 or SKG_RS04095) or (SKG_RS04080 or SKG_RS07755) or (SKG_RS04100 or SKG_RS07735)
   MetaNetX MNXR27780

78. Glycyl-L-tyrosine transport via ABC system (GLYTYRabc)
   ATP [cytosol] + Glycyl-L-tyrosine [extracellular space] + Water [cytosol] → ADP [cytosol] + Glycyl-L-tyrosine [cytosol] + proton [cytosol] + hydrogenphosphate [cytosol]
   Genes: (SKG_RS04085 or SKG_RS07760) or (SKG_RS07750 or SKG_RS04095) or (SKG_RS04080 or SKG_RS07755) or (SKG_RS07735 or SKG_RS04100)
   MetaNetX MNXR29611

79. Glycine Reversible Transport via Proton Symport (GLYt2r)
   Glycine [extracellular space] + proton [extracellular space] ⇌ Glycine [cytosol] + proton [cytosol]
   Genes: 1157461.3.194_7.peg or 1157461.3.381_7.peg or 1157461.3.946_7.peg
   MetaNetX MNXR100368

80. H2O Transport via Diffusion (H2Ot)
   Water [extracellular space] ⇌ Water [cytosol]
   MetaNetX MNXR98641

81. Heme transport via ABC system (HEMEti), EC 3.6.3.41
   ATP [cytosol] + Water [cytosol] + Protoheme [extracellular space] → ADP [cytosol] + proton [cytosol] + Protoheme [cytosol] + hydrogenphosphate [cytosol]
   MetaNetX MNXR76153

82. Mercury (Hg+2) ABC transporter (HG2abc)
   ATP [cytosol] + Water [cytosol] + Hg2+ [cytosol] → ADP [cytosol] + proton [cytosol] + Hg2+ [extracellular space] + hydrogenphosphate [cytosol]
   Genes: SKG_RS15125 or SKG_RS16400 or SKG_RS16540 or SKG_RS10480 or SKG_RS16285 or SKG_RS10505 or SKG_RS10510 or SKG_RS16455 or SKG_RS12415
   MetaNetX MNXR2956

83. Transport of L-Histidine by Y+ Transporter (HISCAT1)
   L-histidine [cytosol] ⇌ L-histidine [extracellular space]
   Genes: 1157461.3.802_16.peg

84. Hydroxymethylpyrimidine transport via ABC (HMPyrABC)
   4-Amino-5-hydroxymethyl-2-methylpyrimidine [extracellular space] + ATP [cytosol] + Water [cytosol] → 4-Amino-5-hydroxymethyl-2-methylpyrimidine [cytosol] + ADP [cytosol] + proton [cytosol] + hydrogenphosphate [cytosol]
   Genes: 1157461.3.1998.peg

85. Hypoxanthine Transport (HYXNt)
   Hypoxanthine [extracellular space] ⇌ Hypoxanthine [cytosol]
   Genes: SKG_RS12450 or SKG_RS05355
   MetaNetX MNXR100749

86. L-isoleucine reversible transport via proton symport (ILEt2r)
   proton [extracellular space] + L-isoleucine [extracellular space] ⇌ proton [cytosol] + L-isoleucine [cytosol]
   Genes: SKG_RS10230 or SKG_RS04330
   MetaNetX MNXR3095

87. Transport of L-Isoleucine  via Sodium Symport (ILEt4)
   L-isoleucine [extracellular space] + Sodium [extracellular space] → L-isoleucine [cytosol] + Sodium [cytosol]
   Genes: 1157461.3.192_27.peg
   MetaNetX MNXR100823

88. Lactulose transport via proton symport (LACTLt)
   proton [extracellular space] + Lactulose [extracellular space] ⇌ proton [cytosol] + Lactulose [cytosol]

89. Lactose transport via PEP:Pyr PTS (LACpts), EC 2.8.3.1
   Lactose [extracellular space] + Phosphoenolpyruvate [cytosol] → Lactose 6-phosphate [cytosol] + Pyruvate [cytosol]
   Genes: SKG_RS03640 or SKG_RS03635 or SKG_RS03640
   MetaNetX MNXR3198

90. L-leucine reversible transport via proton symport (LEUt2r)
   proton [extracellular space] + L-leucine [extracellular space] ⇌ proton [cytosol] + L-leucine [cytosol]
   Genes: SKG_RS10230 or SKG_RS04330
   MetaNetX MNXR3223

91. Transport of L-Leucine via Sodium Symport (LEUt4)
   L-leucine [extracellular space] + Sodium [extracellular space] → L-leucine [cytosol] + Sodium [cytosol]
   Genes: 1157461.3.192_27.peg
   MetaNetX MNXR101056

92. L-lysine reversible transport via proton symport (LYSt2r)
   proton [extracellular space] + L-lysine [extracellular space] ⇌ proton [cytosol] + L-lysine [cytosol]
   Genes: 1157461.3.195_25.peg or 1157461.3.196_23_24.peg or 1157461.3.196_23_24.peg
   MetaNetX MNXR3355

93. L-Lactate Reversible Transport via Proton Symport (L_LACt2r)
   proton [extracellular space] + L-lactate [extracellular space] ⇌ proton [cytosol] + L-lactate [cytosol]
   MetaNetX MNXR101277

94. maltohexaose transport via ABC system (MALTHXabc)
   ATP [cytosol] + Water [cytosol] + Maltohexaose [extracellular space] → ADP [cytosol] + proton [cytosol] + Maltohexaose [cytosol] + hydrogenphosphate [cytosol]
   Genes: (SKG_RS14250 or SKG_RS17820 or SKG_RS17815) or (SKG_RS14255 or SKG_RS07410) or SKG_RS14245
   MetaNetX MNXR55687

95. Maltotriose transport via ABC system (MALTTRabc), EC 3.6.3
   ATP [cytosol] + Water [cytosol] + maltotriose [extracellular space] → ADP [cytosol] + proton [cytosol] + maltotriose [cytosol] + hydrogenphosphate [cytosol]
   Genes: unknown gene and (SKG_RS14255 or SKG_RS07410) and (SKG_RS17815 or SKG_RS17820 or SKG_RS14250) and SKG_RS14245
   MetaNetX MNXR55689

96. maltose transport via ABC system (MALTabc), EC 3.6.3.19
   ATP [cytosol] + Water [cytosol] + Maltose [extracellular space] → ADP [cytosol] + proton [cytosol] + Maltose [cytosol] + hydrogenphosphate [cytosol]
   Genes: (SKG_RS11030 and SKG_RS11025 and SKG_RS11020) or SKG_RS07810 or (SKG_RS14245 and (SKG_RS07410 or SKG_RS14255) and (SKG_RS14250 or SKG_RS17820 or SKG_RS17815))
   MetaNetX MNXR3403

97. maltose transport via PEP:Pyr PTS (MALTpts)
   Maltose [extracellular space] + Phosphoenolpyruvate [cytosol] → Maltose 6-phosphate [cytosol] + Pyruvate [cytosol]
   Genes: (SKG_RS05565 or SKG_RS16575) and unknown gene and (SKG_RS05565 or SKG_RS16575) and SKG_RS12275
   MetaNetX MNXR3404

98. mannotriose transport via ABC transporter (MANTRabc)
   ATP [cytosol] + Water [cytosol] + mannotriose (beta-1,4) [extracellular space] → ADP [cytosol] + proton [cytosol] + mannotriose (beta-1,4) [cytosol] + hydrogenphosphate [cytosol]

99. mannose transport via ABC transporter (MANabc)
   ATP [cytosol] + Water [cytosol] + D-Mannose [extracellular space] → ADP [cytosol] + proton [cytosol] + D-Mannose [cytosol] + hydrogenphosphate [cytosol]

100. D-mannose transport via PEP:Pyr PTS (MANpts)
   D-Mannose [extracellular space] + Phosphoenolpyruvate [cytosol] → D-Mannose 6-phosphate [cytosol] + Pyruvate [cytosol]
   Genes: (SKG_RS16720 or SKG_RS07860 or SKG_RS04995 or SKG_RS04880 or SKG_RS11735) or ((SKG_RS05000 or SKG_RS16735 or SKG_RS07845 or SKG_RS04865 or SKG_RS11725) and unknown gene and SKG_RS12275 and (SKG_RS04870 or SKG_RS04985 or SKG_RS07850 or SKG_RS11720 or SKG_RS11725 or SKG_RS16730) and (SKG_RS16725 or SKG_RS07855 or SKG_RS11730 or SKG_RS04875))
   MetaNetX MNXR3429

101. L-methionyl-L-alanine transport via ABC system (METALAabc)
   ATP [cytosol] + Water [cytosol] + L-methionyl-L-alanine [extracellular space] → ADP [cytosol] + proton [cytosol] + L-methionyl-L-alanine [cytosol] + hydrogenphosphate [cytosol]
   Genes: (SKG_RS04085 or SKG_RS07760) or (SKG_RS07750 or SKG_RS04095) or (SKG_RS07755 or SKG_RS04080) or (SKG_RS04100 or SKG_RS07735)
   MetaNetX MNXR79907

102. D-methionine transport via ABC system (METDabc)
   ATP [cytosol] + Water [cytosol] + D-Methionine [extracellular space] → ADP [cytosol] + proton [cytosol] + D-Methionine [cytosol] + hydrogenphosphate [cytosol]
   Genes: (SKG_RS08840 or SKG_RS09185) and (SKG_RS08835 or SKG_RS09180) and unknown gene
   MetaNetX MNXR3489

103. L-methionine S-oxide transport via ABC system (METSOX1abc)
   ATP [cytosol] + Water [cytosol] + L-Methionine Sulfoxide [extracellular space] → ADP [cytosol] + proton [cytosol] + L-Methionine Sulfoxide [cytosol] + hydrogenphosphate [cytosol]
   Genes: unknown gene and (SKG_RS09185 or SKG_RS08840) and (SKG_RS08835 or SKG_RS09180)
   MetaNetX MNXR3496

104. L-methionine R-oxide transport via ABC system (METSOX2abc)
   ATP [cytosol] + Water [cytosol] + L-methionine-R-sulfoxide [extracellular space] → ADP [cytosol] + proton [cytosol] + L-methionine-R-sulfoxide [cytosol] + hydrogenphosphate [cytosol]
   Genes: unknown gene and (SKG_RS09185 or SKG_RS08840) and (SKG_RS08835 or SKG_RS09180)
   MetaNetX MNXR27805

105. L-methionine transport via ABC system (METabc)
   ATP [cytosol] + Water [cytosol] + L-methionine [extracellular space] → ADP [cytosol] + proton [cytosol] + L-methionine [cytosol] + hydrogenphosphate [cytosol]
   Genes: 1157461.3.2682_23.peg or 1157461.3.861_23.peg or 1157461.3.862_24.peg or 1157461.3.863_25.peg or 1157461.3.940_23.peg or 1157461.3.941_24.peg or 1157461.3.942_25.peg
   MetaNetX MNXR3503

106. Menaquinone Secretion/ Uptake (Menaquinone 8) (MK8t)
   Menaquinone 8 [cytosol] ⇌ Menaquinone 8 [extracellular space]

107. mannitol transport via PEP:Pyr PTS (MNLpts)
   D-Mannitol [extracellular space] + Phosphoenolpyruvate [cytosol] → D-Mannitol 1-phosphate [cytosol] + Pyruvate [cytosol]
   Genes: unknown gene and (SKG_RS07535 or SKG_RS07560) and (SKG_RS07565 or SKG_RS07545 or SKG_RS05295) and (SKG_RS07560 or SKG_RS07535) and SKG_RS12275
   MetaNetX MNXR38088

108. manganese transport via ABC system (MNabc), EC 3.6.3.35
   ATP [cytosol] + Water [cytosol] + Mn2+ [extracellular space] → ADP [cytosol] + proton [cytosol] + Mn2+ [cytosol] + hydrogenphosphate [cytosol]
   Genes: SKG_RS08560 and SKG_RS08565 and SKG_RS08555 and unknown gene
   MetaNetX MNXR19986

109. manganese transport in via proton symport (MNt2)
   proton [extracellular space] + Mn2+ [extracellular space] → proton [cytosol] + Mn2+ [cytosol]
   Genes: SKG_RS10150
   MetaNetX MNXR69476

110. Menaquinone 7 secretion (MQN7te)
   Menaquinone 7 [cytosol] → Menaquinone 7 [extracellular space]

111. Nicotinic acid transport in via ABC transporter (NACabc)
   ATP [cytosol] + Water [cytosol] + Nicotinate [extracellular space] → ADP [cytosol] + proton [cytosol] + Nicotinate [cytosol] + hydrogenphosphate [cytosol]
   Genes: 1157461.3.724.peg

112. Sodium Proton Antiporter (H:Na Is 1:1) (NAt3_1)
   proton [extracellular space] + Sodium [cytosol] ⇌ proton [cytosol] + Sodium [extracellular space]
   Genes: (SKG_RS15755 or SKG_RS14165) or (unknown gene and (SKG_RS15755 or SKG_RS14165))
   MetaNetX MNXR101803

113. Transport of Ammonium ion (NH4tb), EC 3.2.1.18
   Ammonium [extracellular space] ⇌ Ammonium [cytosol]
   MetaNetX MNXR82602

114. O2 transport in via diffusion (O2t5i)
   O2 [extracellular space] → O2 [cytosol]

115. Lead (Pb+2) ABC transporter (PBt)
   ATP [cytosol] + Water [cytosol] + Lead [cytosol] → ADP [cytosol] + proton [cytosol] + Lead [extracellular space] + hydrogenphosphate [cytosol]
   Genes: SKG_RS12415 or SKG_RS16455 or SKG_RS10510 or SKG_RS10505 or SKG_RS16285 or SKG_RS10480 or SKG_RS16540 or SKG_RS16400 or SKG_RS15125
   MetaNetX MNXR94339

116. phosphate transport via ABC system (PIabc), EC 3.6.3.27
   ATP [cytosol] + Water [cytosol] + hydrogenphosphate [extracellular space] → ADP [cytosol] + proton [cytosol] + 2 hydrogenphosphate [cytosol]
   Genes: (SKG_RS10575 or SKG_RS10030) and SKG_RS10040 and SKG_RS10045 and (SKG_RS10050 or SKG_RS10055)
   MetaNetX MNXR4293

117. Pantothenate transport via ECF transporter (PNTOabc)
   ATP [cytosol] + Water [cytosol] + (R)-Pantothenate [extracellular space] → ADP [cytosol] + proton [cytosol] + hydrogenphosphate [cytosol] + (R)-Pantothenate [cytosol]
   Genes: 1157461.3.2063.peg or 1157461.3.988.peg

118. L-proline transport via ABC system (PROabc)
   ATP [cytosol] + Water [cytosol] + L-proline [extracellular space] → ADP [cytosol] + proton [cytosol] + hydrogenphosphate [cytosol] + L-proline [cytosol]
   Genes: SKG_RS15550 or SKG_RS15555
   MetaNetX MNXR4453

119. Putrescine-ABC transport (PTRCabc), EC 3.6.3.31
   ATP [cytosol] + Water [cytosol] + Putrescine [extracellular space] → ADP [cytosol] + proton [cytosol] + hydrogenphosphate [cytosol] + Putrescine [cytosol]
   Genes: SKG_RS09445 and unknown gene and SKG_RS09450 and SKG_RS09455 and unknown genes and SKG_RS09440
   MetaNetX MNXR29076

120. Ubiquinone-8 uptake via ABC transporter (Q8abc)
   ATP [cytosol] + Water [cytosol] + Ubiquinone-8 [extracellular space] → ADP [cytosol] + proton [cytosol] + hydrogenphosphate [cytosol] + Ubiquinone-8 [cytosol]

121. riboflavin transport in via proton symport reversible (RIBFLVt2r)
   proton [extracellular space] + Riboflavin [extracellular space] ⇌ proton [cytosol] + Riboflavin [cytosol]
   Genes: SKG_RS15855
   MetaNetX MNXR4624

122. Riboflavin Transport (ATP Dependent) (RIBFLVt3)
   ATP [cytosol] + Water [cytosol] + Riboflavin [extracellular space] → ADP [cytosol] + proton [cytosol] + hydrogenphosphate [cytosol] + Riboflavin [cytosol]
   Genes: 1157461.3.2306.peg
   MetaNetX MNXR104031

123. salicin transport via PEP:Pyr PTS (SALCpts)
   Phosphoenolpyruvate [cytosol] + Salicin [extracellular space] → Pyruvate [cytosol] + Salicin 6-phosphate [cytosol]
   Genes: SKG_RS12275 and (SKG_RS16510 or SKG_RS05375 or SKG_RS11280 or SKG_RS08920 or SKG_RS09030 or SKG_RS09025) and (SKG_RS09030 or SKG_RS09025 or SKG_RS16510 or SKG_RS11280 or SKG_RS05375 or SKG_RS08920) and (SKG_RS09025 or SKG_RS09030 or SKG_RS05375 or SKG_RS11280 or SKG_RS08920 or SKG_RS16510) and unknown gene
   MetaNetX MNXR55898

124. D sorbitol transport via PEPPyr PTS (SBTpts)
   Phosphoenolpyruvate [cytosol] + D-glucitol [extracellular space] → Pyruvate [cytosol] + D-Sorbitol 6-phosphate [cytosol]
   Genes: (SKG_RS07480 or SKG_RS13800) and unknown gene and SKG_RS13785 and SKG_RS13790 and SKG_RS12275
   MetaNetX MNXR4785

125. L-serine reversible transport via proton symport (SERt2r)
   proton [extracellular space] + L-serine [extracellular space] ⇌ proton [cytosol] + L-serine [cytosol]
   Genes: SKG_RS05225 or SKG_RS04340
   MetaNetX MNXR104352

126. Siroheme transport via ABC system (SHEMEabc)
   ATP [cytosol] + Water [cytosol] + Siroheme [extracellular space] → ADP [cytosol] + proton [cytosol] + hydrogenphosphate [cytosol] + Siroheme [cytosol]

127. sulfate transport in via proton symport (SO4t2)
   proton [extracellular space] + sulfate [extracellular space] ⇌ proton [cytosol] + sulfate [cytosol]
   Genes: SKG_RS11690
   MetaNetX MNXR4870

128. spermidine transport via ABC system (SPMDabc), EC 3.6.3.31
   ATP [cytosol] + Water [cytosol] + Spermidine [extracellular space] → ADP [cytosol] + proton [cytosol] + hydrogenphosphate [cytosol] + Spermidine [cytosol]
   Genes: unknown genes and SKG_RS09440 and SKG_RS09450 and unknown gene and SKG_RS09455 and SKG_RS09445
   MetaNetX MNXR29075

129. succinate transport via proton symport (SUCCt2r)
   proton [extracellular space] + Succinate [extracellular space] ⇌ proton [cytosol] + Succinate [cytosol]
   MetaNetX MNXR4949

130. sucrose transport via PEP:Pyr PTS (SUCpts), EC 2.7.1.69
   Phosphoenolpyruvate [cytosol] + Sucrose [extracellular space] → Pyruvate [cytosol] + Sucrose 6-phosphate [cytosol]
   Genes: unknown gene and SKG_RS09245 and SKG_RS12275 and SKG_RS09245
   MetaNetX MNXR4963

131. thiamine transport via ABC system (THMabc)
   ATP [cytosol] + Water [cytosol] + Thiamin [extracellular space] → ADP [cytosol] + proton [cytosol] + hydrogenphosphate [cytosol] + Thiamin [cytosol]
   Genes: 1157461.3.2238_25.peg or 1157461.3.2239_23.peg or 1157461.3.2240_24.peg
   MetaNetX MNXR5051

132. L-threonine reversible transport via proton symport (THRt2r)
   proton [extracellular space] + L-threonine [extracellular space] ⇌ proton [cytosol] + L-threonine [cytosol]
   MetaNetX MNXR5067

133. trehalose transport via PEP:Pyr PTS (TREpts), EC 2.7.1.69
   Phosphoenolpyruvate [cytosol] + Trehalose [extracellular space] → Pyruvate [cytosol] + alpha,alpha-Trehalose 6-phosphate [cytosol]
   Genes: SKG_RS12275 and SKG_RS04290 and SKG_RS04290 and unknown gene
   MetaNetX MNXR5126

134. L-tryptophan reversible transport via proton symport (TRPt2r)
   proton [extracellular space] + L-tryptophan [extracellular space] ⇌ proton [cytosol] + L-tryptophan [cytosol]
   MetaNetX MNXR5145

135. Tyramine transport in via proton symport reversible (TYMt2r)
   proton [extracellular space] + Tyramine [extracellular space] ⇌ proton [cytosol] + Tyramine [cytosol]

136. L-tyrosine reversible transport via proton symport (TYRt2r)
   proton [extracellular space] + L-tyrosine [extracellular space] ⇌ proton [cytosol] + L-tyrosine [cytosol]
   Genes: 1157461.3.380.peg or 1157461.3.446.peg
   MetaNetX MNXR5180

137. uracil transport in via proton symport (URAt2)
   proton [extracellular space] + uracil [extracellular space] → proton [cytosol] + uracil [cytosol]
   Genes: SKG_RS14640

138. L-valine reversible transport via proton symport (VALt2r)
   proton [extracellular space] + L-valine [extracellular space] ⇌ proton [cytosol] + L-valine [cytosol]
   Genes: SKG_RS04330 or SKG_RS10230
   MetaNetX MNXR5323

139. L-Valine Transport in via Sodium Symport (VALt4)
   Sodium [extracellular space] + L-valine [extracellular space] → Sodium [cytosol] + L-valine [cytosol]
   Genes: 1157461.3.192_27.peg
   MetaNetX MNXR105189

140. xanthine transport in via proton symport (XANt2)
   proton [extracellular space] + Xanthine [extracellular space] → proton [cytosol] + Xanthine [cytosol]
   Genes: 1157461.3.2206.peg

141. D-Xylose Reversible Transport (XYLt)
   aldehydo-D-xylose [extracellular space] ⇌ aldehydo-D-xylose [cytosol]
   Genes: SKG_RS07435
   MetaNetX MNXR105270

142. Major Facilitator(MFS) TCDB:2.A.1.14.6 (r2137)
   Chloride [extracellular space] ⇌ Chloride [cytosol]
   Genes: SKG_RS10410
   MetaNetX MNXR1218

143. 7-Aminoclonazepam transport, reversible, hypothetical reaction (t7ACZP)
   7-Aminoclonazepam [extracellular space] ⇌ 7-Aminoclonazepam [cytosol]

144. 7-Amino Nitrozepam transport, reversible, hypothetical reaction (tANZP)
   7-Amino Nitrozepam [extracellular space] ⇌ 7-Amino Nitrozepam [cytosol]

145. Chloramphenicol transport, reversible, hypothetical reaction (tCAP)
   Chloramphenicol [extracellular space] ⇌ Chloramphenicol [cytosol]

146. Clonazepam transport, reversible, hypothetical reaction (tCZP)
   Clonazepam [extracellular space] ⇌ Clonazepam [cytosol]

147. Transport of 1,4-Dihydroxy-2-naphthoate, hypothetical reaction (tDHNA)
   1,4-Dihydroxy-2-naphthoate [extracellular space] ⇌ 1,4-Dihydroxy-2-naphthoate [cytosol]

148. Nitrosochloramphenicol transport, reversible, hypothetical reaction (tNCAP)
   Nitrosochloramphenicol [extracellular space] ⇌ Nitrosochloramphenicol [cytosol]

149. Nitrazepam transport, reversible, hypothetical reaction (tNZP)
   Nitrazepam, Benzalin, Neozepam [extracellular space] ⇌ Nitrazepam, Benzalin, Neozepam [cytosol]

150. Copper transport via ABC system (Cuabc), EC 3.6.3.4
   ATP [cytosol] + Cu2+ [extracellular space] + Water [cytosol] → ADP [cytosol] + Cu2+ [cytosol] + proton [cytosol] + hydrogenphosphate [cytosol]
   Genes: SKG_RS16455 or SKG_RS10505 or SKG_RS10510 or SKG_RS12415 or SKG_RS16285 or SKG_RS10480 or SKG_RS16265 or SKG_RS16540 or SKG_RS16525 or SKG_RS15125 or SKG_RS16400
   MetaNetX MNXR19990

151. Copper export via ATPase (Cut1), EC 3.6.3, 3.6.3.4
   ATP [cytosol] + Cu2+ [cytosol] + Water [cytosol] → ADP [cytosol] + Cu2+ [extracellular space] + proton [cytosol] + hydrogenphosphate [cytosol]
   Genes: SKG_RS16285 or SKG_RS10480 or SKG_RS12415 or SKG_RS10510 or SKG_RS10505 or SKG_RS16455 or SKG_RS16400 or SKG_RS16525 or SKG_RS15125 or SKG_RS16540 or SKG_RS16265
   MetaNetX MNXR19990

152. Folate Transport by ABCa11 (FOLABCCte)
   ATP [cytosol] + Folate [cytosol] + Water [cytosol] → ADP [cytosol] + Folate [extracellular space] + proton [cytosol] + hydrogenphosphate [cytosol]
   Genes: 1157461.3.128_27.peg or 1157461.3.129_27.peg or 1157461.3.130_26.peg or 1157461.3.2273_25.peg or 1157461.3.727_25.peg

153. Folate Transport via Proton Symport (FOLt)
   Folate [extracellular space] + proton [extracellular space] ⇌ Folate [cytosol] + proton [cytosol]
   MetaNetX MNXR99612

154. magnesium transport via ABC system (MG2abc), EC 3.6.3.2
   ATP [cytosol] + Water [cytosol] + magnesium [extracellular space] → ADP [cytosol] + proton [cytosol] + magnesium [cytosol] + hydrogenphosphate [cytosol]
   MetaNetX MNXR3513

155. magnesium transport in/out via permease (no H+) (MGt5)
   magnesium [cytosol] ⇌ magnesium [extracellular space]
   Genes: SKG_RS11810
   MetaNetX MNXR3516

156. D-ribose transport out via ABC system (RIBABCte)
   ATP [cytosol] + Water [cytosol] + D-ribose [cytosol] → ADP [cytosol] + proton [cytosol] + hydrogenphosphate [cytosol] + D-ribose [extracellular space]
   Genes: unknown gene and SKG_RS05720 and unknown genes
   MetaNetX MNXR69860

157. D-ribose transport via ABC system (RIBabc), EC 3.6.3.17
   ATP [cytosol] + Water [cytosol] + D-ribose [extracellular space] → ADP [cytosol] + proton [cytosol] + hydrogenphosphate [cytosol] + D-ribose [cytosol]
   Genes: unknown genes and SKG_RS05720
   MetaNetX MNXR69860